RA4 (SystemsBioinformatics/pub-data): Glutathione metabolism
Organism: Pseudomonas putida KT2440
9 reactions and 9 genes.

- NADPH + H+ + Glutathione disulfide -> NADP+ + 2 Glutathione in the system. glutathione:NADP+ oxidoreductase (EC 1.8.1.7), encoded by PP_3819.
- H2O + Glutathione <-> L-Glutamate + Cys-Gly in the system. glutathione gamma-glutamylaminopeptidase (EC 3.4.19.13), encoded by PP_3535 or PP_4659.
- ATP + L-Glutamate + L-Cysteine <-> ADP + Orthophosphate + gamma-L-Glutamyl-L-cysteine in the system. L-glutamate:L-cysteine gamma-ligase (ADP-forming) (EC 6.3.2.2), encoded by PP_0243.
- ATP + Glycine + gamma-L-Glutamyl-L-cysteine <-> ADP + Orthophosphate + Glutathione in the system. gamma-L-glutamyl-L-cysteine:glycine ligase (ADP-forming) (EC 6.3.2.3), encoded by PP_4993.
- Glutathione + L-Amino acid -> Cys-Gly + (5-L-Glutamyl)-L-amino acid in the system. glutathione:L-amino-acid 5-glutamyltransferase (EC 2.3.2.2), encoded by PP_3535 or PP_4659.
- H2O + Cys-Gly <-> Glycine + L-Cysteine in the system. L-cysteinylglycine dipeptidase (EC 3.4.11.1, 3.4.11.2, 3.4.11.23, 3.4.13.-), encoded by PP_0980 or PP_2017.
- NADP+ + Isocitrate <-> NADPH + CO2 + 2-Oxoglutarate + H+ in the system. Isocitrate:NADP+ oxidoreductase (decarboxylating) (EC 1.1.1.42), encoded by PP_4011 or PP_4012.
- H2O + R-S-Glutathione -> L-Glutamate + R-S-Cysteinylglycine in the system. (5-glutamyl)-peptide:amino-acid 5-glutamyltransferase (EC 2.3.2.2), encoded by PP_3535 or PP_4659.
- H2O + R-S-Cysteinylglycine -> Glycine + S-Substituted L-cysteine in the system. rxn12003 (EC 3.4.11.1, 3.4.11.2, 3.4.11.23, 3.4.13.-), encoded by PP_0980 or PP_2017.